One subsystem of BbovisT2Bo (maureencarey/paradigm), a genome-scale metabolic model of an organism or community that the file does not name: 3 reactions and 3 genes.
The model file names no subsystems; reactions are grouped by the subsystem or pathway that their identifiers have in BiGG, VMH, KEGG or MetaCyc, so a group may be only a fragment of its pathway.

- S-Adenosyl-L-methionine + L-Histidine → N pai Methyl L histidine + S-Adenosyl-L-homocysteine + H+ in the cytoplasm. HnRNP arginine N methyltransferase (EC 2.1.1.-), encoded by BBOV_III010530-t26_1-p1.
- 1-(5-Phosphoribosyl)-5-[(5-phosphoribosylamino)methylideneamino]imidazole-4-carboxamide → 5-[(5-phospho-1-deoxyribulos-1-ylamino)methylideneamino]-1-(5-phosphoribosyl)imidazole-4-carboxamide in the cytoplasm. 1-(5-phosphoribosyl)-5-[(5-phosphoribosylamino)methylideneamino)imidazole-4-carboxamide isomerase (EC 5.3.1.16), encoded by BBOV_I002610-t26_1-p1.
- ATP + Alpha-D-Ribose 5-phosphate → AMP + H+ + 5-Phospho-alpha-D-ribose 1-diphosphate in the cytoplasm. Phosphoribosylpyrophosphate synthetase (EC 2.7.6.1), encoded by BBOV_IV008060-t26_1-p1.

Genes: BBOV_III010530-t26_1-p1, BBOV_I002610-t26_1-p1, BBOV_IV008060-t26_1-p1

Subsystem: Histidine metabolism